IMP Biosynthesis in Homo sapiens
Subsystem of Homo sapiens (matthiaskoenig/cy3sbml), a genome-scale metabolic model of Homo sapiens. It holds 10 reactions and 6 genes.

reaction | equation | compartment | EC | gene rule | PMID
GLUPRT: Glutamine phosphoribosyldiphosphate amidotransferase | L-Glutamine + H2O + 5-Phospho-alpha-D-ribose 1-diphosphate -> L-Glutamate + Diphosphate + 5-Phospho-beta-D-ribosylamine | cytosol | 2.4.2.14 | PPAT | -
PRAGSr: Phosphoribosylglycinamide synthase | ATP + Glycine + 5-Phospho-beta-D-ribosylamine <-> ADP + N1-(5-Phospho-D-ribosyl)glycinamide + H+ + Phosphate | cytosol | 6.3.4.13 | GART | -
GARFT: Phosphoribosylglycinamide formyltransferase | 10-Formyltetrahydrofolate + N1-(5-Phospho-D-ribosyl)glycinamide <-> N2-Formyl-N1-(5-phospho-D-ribosyl)glycinamide + H+ + 5,6,7,8-Tetrahydrofolate | cytosol | 2.1.2.2 | GART | -
PRFGS: Phosphoribosylformylglycinamidine synthase | ATP + N2-Formyl-N1-(5-phospho-D-ribosyl)glycinamide + L-Glutamine + H2O -> ADP + 2-(Formamido)-N1-(5-phospho-D-ribosyl)acetamidine + L-Glutamate + H+ + Phosphate | cytosol | 6.3.5.3 | PFAS | -
PRAIS: Phosphoribosylaminoimidazole synthase | ATP + 2-(Formamido)-N1-(5-phospho-D-ribosyl)acetamidine -> ADP + 5-amino-1-(5-phospho-D-ribosyl)imidazole + 2 H+ + Phosphate | cytosol | 6.3.3.1 | GART | -
AIRCr: Phosphoribosylaminoimidazole carboxylase | 5-amino-1-(5-phospho-D-ribosyl)imidazole + CO2 <-> 5-amino-1-(5-phospho-D-ribosyl)imidazole-4-carboxylate + H+ | cytosol | 4.1.1.21 | PAICS | -
PRASCSi: Phosphoribosylaminoimidazolesuccinocarboxamide synthase | 5-amino-1-(5-phospho-D-ribosyl)imidazole-4-carboxylate + L-Aspartate + ATP <-> (S)-2-[5-Amino-1-(5-phospho-D-ribosyl)imidazole-4-carboxamido]succinate + ADP + H+ + Phosphate | cytosol | 6.3.2.6 | PAICS | -
ADSL2r: Adenylosuccinate lyase | (S)-2-[5-Amino-1-(5-phospho-D-ribosyl)imidazole-4-carboxamido]succinate -> 5-Amino-1-(5-Phospho-D-ribosyl)imidazole-4-carboxamide + Fumarate | cytosol | 4.3.2.2 | ADSL | -
AICART: Phosphoribosylaminoimidazolecarboxamide formyltransferase | 10-Formyltetrahydrofolate + 5-Amino-1-(5-Phospho-D-ribosyl)imidazole-4-carboxamide <-> 5-Formamido-1-(5-phospho-D-ribosyl)imidazole-4-carboxamide + 5,6,7,8-Tetrahydrofolate | cytosol | 2.1.2.3 | ATIC | -
IMPC: IMP cyclohydrolase | H2O + IMP <-> 5-Formamido-1-(5-phospho-D-ribosyl)imidazole-4-carboxamide | cytosol | 2.1.2.3, 3.5.4.10 | ATIC | -